One subsystem of AGORA2 Escherichia coli 88 1042, a genome-scale metabolic model of Escherichia coli 88 1042, version 2.01: 12 reactions and 21 genes.

- D-Glutamate ⇌ 5-Oxo-D-proline + H2O in the cytosol. D-Glutamate hydro-lyase (cyclizing), encoded by EC881042_RS08535.
- D-Glutamate ⇌ L-glutamate in the cytosol. glutamate racemase (EC 5.1.1.3), encoded by 1005398.3.4892.peg.
- 4-Aminobutanoate + 2-Oxoglutarate ⇌ L-glutamate + Succinic semialdehyde in the cytosol. 4-aminobutyrate transaminase (EC 2.6.1.19), encoded by EC881042_RS08350 or EC881042_RS15520.
- 2-Oxoglutarate + L-alanine ⇌ L-glutamate + Pyruvate in the cytosol. L-Alanine Transaminase (EC 2.6.1.2), encoded by 1005398.3.3041.peg.
- ATP + L-glutamate + H+ ⇌ ADP + L-Glutamyl 1-phosphate in the cytosol. ATP:L-glutamate 1-phosphotransferase, encoded by WP_001301560.1 or EC881042_RS06995.
- ATP + L-glutamate + Ammonium → ADP + L-glutamine + H+ + phosphate in the cytosol. Glutamine Synthetase (EC 6.3.1.2), encoded by 1005398.3.4776_18.peg.
- L-glutamine + H2O → L-glutamate + Ammonium in the cytosol. glutaminase (EC 1.4.1.13, 1.4.7.1, 3.5.1.2, 3.5.1.38, 4.3.3.6, 6.3.4.2, 6.3.5.2, 6.3.5.4, 6.3.5.5), encoded by 1005398.3.2126.peg or 1005398.3.686.peg.
- L-glutamate + H+ → 4-Aminobutanoate + CO2 in the cytosol. Glutamate Decarboxylase (EC 4.1.1.15), encoded by (EC881042_RS04090 or EC881042_RS04080) or (WP_001295380.1 or WP_000978640.1).
- 2 L-glutamate + NADP+ ⇌ 2-Oxoglutarate + L-glutamine + H+ + NADPH in the cytosol. L-Glutamate:NADP+ oxidoreductase (transaminating) (EC 1.4.1.13), encoded by EC881042_RS05590 and (EC881042_RS05585 or EC881042_RS08475).
- 2-Oxoglutarate + L-glutamine + H+ + NADH → 2 L-glutamate + NAD+ in the cytosol. glutamate synthase (NADH2) (EC 1.4.1.13), encoded by 1005398.3.3697_2.peg or 1005398.3.4040_1.peg or 1005398.3.4041_2.peg.
- 1-Pyrroline-5-carboxylate + 2 H2O + NAD+ → L-glutamate + H+ + NADH in the cytosol. 1-pyrroline-5-carboxylate dehydrogenase (EC 1.5.1.12), encoded by EC881042_RS18315.
- L-Glutamate 5-semialdehyde + H2O + NAD+ → L-glutamate + 2 H+ + NADH in the cytosol. 1-pyrroline-5-carboxylate dehydrogenase (EC 1.5.1.12), encoded by EC881042_RS18315.

Subsystem: Glutamate metabolism